One subsystem of 459_or_mb1_mdr_rdr_dp_mb2_lib_bz_fix (JorgeAEP/JorgeEspejel_MasterThesis), a genome-scale metabolic model of an organism or community that the file does not name: 6 reactions and 4 genes.
The model file names no subsystems; reactions are grouped by the subsystem or pathway that their identifiers have in BiGG, VMH, KEGG or MetaCyc, so a group may be only a fragment of its pathway.

- Acetoacetate + ATP + CoA -> Acetoacetyl-CoA + AMP + Diphosphate in the cytosol. Acetoacetyl-CoA:acetate CoA-transferase (EC 6.2.1.16), encoded by FOINLA_03307.
- ATP + CoA + Propionate (n-C3:0) -> AMP + Propanoyl-CoA + Diphosphate in the cytosol. Acetyl-CoA synthase (propionate) (EC 6.2.1.17), encoded by FOINLA_01829 or FOINLA_02553.
- CoA + Propionyladenylate <-> AMP + Propanoyl-CoA in the cytosol. PACPT_1, encoded by FOINLA_01829 or FOINLA_02549.
- ATP + Bicarbonate + Propanoyl-CoA -> ADP + H+ + (S)-Methylmalonyl-CoA + Phosphate in the cytosol. Propionyl-CoA carboxylase (EC 6.4.1.3), no gene assigned.
- ATP + Propionate (n-C3:0) <-> Diphosphate + Propionyladenylate in the cytosol. APAT_1, encoded by FOINLA_01829 or FOINLA_02549.
- CoA + (S)-Methylmalonate semialdehyde + NAD+ -> CO2 + NADH + Propanoyl-CoA in the cytosol. (S)-Methylmalonate semialdehyde:NAD+ oxidoreductase (CoA-propanoylating) (EC 1.2.1.27), no gene assigned.

Genes: FOINLA_03307, FOINLA_01829, FOINLA_02553, FOINLA_02549

Subsystem: Propanoate metabolism